CoA synthesis in Blautia nov ERR2230067
Subsystem of AGORA2 Blautia nov ERR2230067, a genome-scale metabolic model of Blautia nov ERR2230067, version 2.01. It holds 8 reactions and 7 genes.

1. acyl-carrier protein synthase, EC 2.7.8.7
   apoprotein + Coenzyme A → acyl carrier protein + proton + adenosine 3,5-bismonophosphate(4-)  (cytosol)

2. 2 dehydropantoate 2 reductase, EC 1.1.1.169
   2-Dehydropantoate + proton + Nicotinamide adenine dinucleotide phosphate - reduced ⇌ Nicotinamide adenine dinucleotide phosphate + (R)-Pantoate  (cytosol)
   Genes: ERR2230067.contigs.RAST.CDS.1036 or (ERR2230067.contigs.RAST.CDS.1883 or ERR2230067.contigs.RAST.CDS.1214)

3. Pantothenate Kinase, EC 2.7.1.33
   ATP + (R)-Pantothenate → D-4-Phosphopantothenate + ADP + proton  (cytosol)
   Genes: ERR2230067.contigs.RAST.CDS.1112

4. Phosphopantothenate-Cysteine Ligase, EC 6.3.2.-, 6.3.2.5
   D-4-Phosphopantothenate + ATP + L-cysteine → N-((R)-4-Phosphopantothenoyl)-L-cysteine + AMP + proton + Diphosphate  (cytosol)
   Genes: ERR2230067.contigs.RAST.CDS.1110

5. Phosphopantothenoylcysteine Decarboxylase, EC 4.1.1.36
   N-((R)-4-Phosphopantothenoyl)-L-cysteine + proton → Carbon dioxide + Pantetheine 4-phosphate  (cytosol)
   Genes: ERR2230067.contigs.RAST.CDS.1110 and ERR2230067.contigs.RAST.CDS.1110

6. Phosphopantetheine Adenylyltransferase (Ec 2.7.7.3)
   ATP + proton + Pantetheine 4-phosphate → Dephospho-CoA + Diphosphate  (cytosol)
   Genes: ERR2230067.contigs.RAST.CDS.946

7. Dephospho Coenzyme A Kinase, EC 2.7.1.24
   ATP + Dephospho-CoA → ADP + Coenzyme A + proton  (cytosol)
   Genes: ERR2230067.contigs.RAST.CDS.2377

8. (R)-4-Phosphopantothenate:L-Cysteine Ligase Ec:6.3.2.5
   D-4-Phosphopantothenate + CTP + L-cysteine → N-((R)-4-Phosphopantothenoyl)-L-cysteine + CMP + proton + Diphosphate  (cytosol)
   Genes: ERR2230067.contigs.RAST.CDS.1110